Unassigned in Zymomonas mobilis subsp. mobilis ZM4 = ATCC 31821
Subsystem of iZM_SDSU (nnguyen3/Zmobilis-OptKnock), a genome-scale metabolic model of Zymomonas mobilis subsp. mobilis ZM4 = ATCC 31821. It holds 19 reactions and 24 genes.

- H2O + CO2 ⇌ H+ + Bicarbonate in the cytosol. HCO3 equilibration reaction (EC 4.2.1.1), encoded by ZMO1_ZMO1133 or ZMO1_ZMO0546.
- Hydrogen cyanide + Thiosulfate → Thiocyanate + H+ + Sulfite in the cytosol. Cyanide sulfurtransferase (EC 2.8.1.1), encoded by ZMO1_ZMO0327 or ZMO1_ZMO1460.
- 2 H+ + 2 Superoxide anion → O2 + Hydrogen peroxide in the cytosol. Superoxide dismutase (EC 1.15.1.1), encoded by ZMO1_ZMO1060 or ZMO1_ZMO1060.
- 2 Hydrogen peroxide → O2 + 2 H2O in the cytosol. Catalase (EC 1.11.1.21, 1.11.1.6), encoded by ZMO1_ZMO0918.
- Nicotinamide adenine dinucleotide + Choline → H+ + Betaine aldehyde + Nicotinamide adenine dinucleotide - reduced in the cytosol. Choline dehydrogenase (EC 1.1.1, 1.1.1.1), encoded by ZMO1_ZMO1596 or ZMO1_ZMO1771 or (ZMO1_ZMO1285 and ZMO1_ZMO1184).
- Nicotinamide adenine dinucleotide + H2O + Betaine aldehyde → 2 H+ + Glycine betaine + Nicotinamide adenine dinucleotide - reduced in the cytosol. Betaine-aldehyde dehydrogenase (EC 1.2.1.8), encoded by ZMO1_ZMO1272 or ZMO1_ZMO1754.
- Nicotinamide adenine dinucleotide phosphate + H2O + Betaine aldehyde → 2 H+ + Glycine betaine + Nicotinamide adenine dinucleotide phosphate - reduced in the cytosol. Betaine-aldehyde dehydrogenase (EC 1.2.1.8), encoded by ZMO1_ZMO1272 or ZMO1_ZMO1754.
- 2 Reduced glutathione + Glutaredoxin (oxidized) → Glutaredoxin (reduced) + Oxidized glutathione in the cytosol. Glutaredoxin reductase (EC 1.8.4.2), encoded by ZMO1_ZMO0070 or ZMO1_ZMO0573.
- S-Adenosyl-L-methionine + Trans-Aconitate → S-Adenosyl-L-homocysteine + E-3-carboxy-2-pentenedioate 6-methyl ester in the cytosol. Trans-aconitate methyltransferase (EC 2.1.1.144), encoded by ZMO1_ZMO1915.
- Applipoprotein + Phosphatidylethanolamine (dihexadecanoyl, n-C16:0) → Lipoprotein + 2-Acyl-sn-glycero-3-phosphoethanolamine (n-C16:0) in the periplasm. Apolipoprotein N-acyltransferase (phosphatidylethanolamine, periplasm), encoded by ZMO1_ZMO0271.
- Applipoprotein + Phosphatidylglycerol (dihexadecanoyl, n-C16:0) → Lipoprotein + 2-Acyl-sn-glycero-3-phosphoglycerol (n-C16:0) in the periplasm. Apolipoprotein N-acyltransferase (phosphatidylglycerol, periplasm), encoded by ZMO1_ZMO0271.
- Hydrogen peroxide + Reduced thioredoxin → Oxidized thioredoxin + 2 H2O in the cytosol. Hydrogen peroxide reductase (thioredoxin) (EC 1.11.1.15, 1.11.1.16), encoded by ((ZMO1_ZMO1142 and ZMO1_ZMO1732) or (ZMO1_ZMO1142 and ZMO1_ZMO1732)) and ZMO1_ZMO1097.
- Protein disulfide isomerase II (oxidized) + 2 Reduced glutathione → Protein disulfide isomerase II (reduced) + Oxidized glutathione in the periplasm. DsbC:glutathione thiotransferase, encoded by ZMO1_ZMO0191.
- Periplasmic disulfide isomerase/thiol-disulphide oxidase (oxidized) + 2 Reduced glutathione → Oxidized glutathione + Periplasmic disulfide isomerase/thiol-disulphide oxidase (reduced) in the periplasm. DsbG:glutathione thiotransferase, encoded by ZMO1_ZMO0191.
- Periplasmic protein disulfide isomerase I (reduced) [periplasm] + Menaquinone 8 [cytosol] → Periplasmic protein disulfide isomerase I (oxidized) [periplasm] + Menaquinol 8 [cytosol]. DsbA protein reoxidation reaction (anaerobic), no gene assigned.
- Fused thiol:disulfide interchange protein (oxidized) + Reduced thioredoxin → Fused thiol:disulfide interchange protein (reduced) + Oxidized thioredoxin in the cytosol. DsbD reductase, encoded by ZMO1_ZMO1097 and ZMO1_ZMO1705.
- H+ + Hydrogen peroxide + Nicotinamide adenine dinucleotide - reduced → Nicotinamide adenine dinucleotide + 2 H2O in the cytosol. NADH peroxidase (EC 1.11.1.1), encoded by ZMO1_ZMO1655 or ZMO1_ZMO1732.
- 2 Flavodoxin semi oxidized + Nicotinamide adenine dinucleotide phosphate - reduced → 2 Flavodoxin reduced + H+ + Nicotinamide adenine dinucleotide phosphate in the cytosol. Flavodoxin reductase (NADPH), encoded by ZMO1_ZMO1753 and ZMO1_ZMO1851.
- Periplasmic protein disulfide isomerase I (reduced) [periplasm] + Ubiquinone-10 [cytosol] → Periplasmic protein disulfide isomerase I (oxidized) [periplasm] + Ubiquinol-10 [cytosol]. DsbA protein reoxidation reaction (aerobic), no gene assigned.

Genes: ZMO1_ZMO1133, ZMO1_ZMO0546, ZMO1_ZMO1272, ZMO1_ZMO1754, ZMO1_ZMO0327, ZMO1_ZMO1460, ZMO1_ZMO1060, ZMO1_ZMO0918, ZMO1_ZMO1596, ZMO1_ZMO1771, ZMO1_ZMO1285, ZMO1_ZMO1184, ZMO1_ZMO0070, ZMO1_ZMO0573, ZMO1_ZMO1915, ZMO1_ZMO0271, ZMO1_ZMO1142, ZMO1_ZMO1732, ZMO1_ZMO1097, ZMO1_ZMO0191, ZMO1_ZMO1705, ZMO1_ZMO1655, ZMO1_ZMO1753, ZMO1_ZMO1851